One subsystem of SRR9274705.asm1 (Gibbons-Lab/2021_microbiome_course_data), a genome-scale metabolic model of an organism or community that the file does not name: 7 reactions and 4 genes.
The model file names no subsystems; reactions are grouped by the subsystem or pathway that their identifiers have in BiGG, VMH, KEGG or MetaCyc, so a group may be only a fragment of its pathway.

1. Adenosylcobinamide-phosphate synthase, EC 6.3.1.10
   Adenosyl-cobyric acid + 1-Aminopropan-2-ol + ATP → Adenosyl cobinamide + ADP + H+ + Phosphate  (cytosol)
   Genes: k141_122_36

2. Adenosylcobinamide-phosphate synthase, EC 6.3.1.10
   Adenosyl-cobyric acid + D-1-Aminopropan-2-ol O-phosphate + ATP → Adenosyl cobinamide phosphate + ADP + H+ + Phosphate  (cytosol)
   Genes: k141_122_36

3. Hydroxymethylpyrimidine kinase (CTP)
   4-Amino-5-hydroxymethyl-2-methylpyrimidine + CTP → 4-Amino-2-methyl-5-phosphomethylpyrimidine + CDP + H+  (cytosol)
   Genes: k141_75_67

4. Hydroxymethylpyrimidine kinase (UTP)
   4-Amino-5-hydroxymethyl-2-methylpyrimidine + UTP → 4-Amino-2-methyl-5-phosphomethylpyrimidine + H+ + UDP  (cytosol)
   Genes: k141_75_67

5. Hydroxymethylpyrimidine kinase (GTP)
   4-Amino-5-hydroxymethyl-2-methylpyrimidine + GTP → 4-Amino-2-methyl-5-phosphomethylpyrimidine + GDP + H+  (cytosol)
   Genes: k141_75_67

6. 5,10-methylenetetrahydrofolate reductase (FADH2), EC 1.7.99.5
   Flavin adenine dinucleotide reduced + H+ + 5,10-Methylenetetrahydrofolate → 5-Methyltetrahydrofolate + Flavin adenine dinucleotide oxidized  (cytosol)
   Genes: k141_107_88

7. Phosphopantothenate-cysteine ligase, EC 6.3.2.5
   D-4'-Phosphopantothenate + CTP + L-Cysteine → N-((R)-4-Phosphopantothenoyl)-L-cysteine + CDP + H+ + Phosphate  (cytosol)
   Genes: k141_64_17

Subsystem: Vitamins and Cofactor Biosynthesis